SRR9220388.asm1 (Gibbons-Lab/2021_microbiome_course_data): Iron uptake and metabolism
Organism: an organism or community that the file does not name
11 reactions and 11 genes.
The model file names no subsystems; reactions are grouped by the subsystem or pathway that their identifiers have in BiGG, VMH, KEGG or MetaCyc, so a group may be only a fragment of its pathway.

reaction | equation | compartment | EC | gene rule | PMID
CMCBTFtonex: Carboxymycobactin transport via ton system  extracellular | Iron(III) chelated carboxymycobactin T (R=8 carbon, final carbon is carboxyl group) [extracellular space] + H+ [periplasm] -> Iron(III) chelated carboxymycobactin T (R=8 carbon, final carbon is carboxyl group) [periplasm] + H+ [cytosol] | several | - | k141_2153_11 and k141_2889_39 and k141_2889_40 | -
CMCBTFabcpp: Carboxymycobactin transport via ABC system  periplasm | ATP [cytosol] + Iron(III) chelated carboxymycobactin T (R=8 carbon, final carbon is carboxyl group) [periplasm] + H2O [cytosol] -> ADP [cytosol] + Iron(III) chelated carboxymycobactin T (R=8 carbon, final carbon is carboxyl group) [cytosol] + H+ [cytosol] + Phosphate [cytosol] | several | - | k141_2153_12 or (k141_1953_13 and k141_1953_18 and k141_2541_17) | -
CMCBTFtpp: Carboxymycobactin secretion  to periplasm | Carboxymycobactin T (R=8 carbon, final carbon is carboxyl group) [cytosol] + H+ [periplasm] -> Carboxymycobactin T (R=8 carbon, final carbon is carboxyl group) [periplasm] + H+ [cytosol] | several | - | - | -
CMCBTFtex: Carboxymycobactin secretion  to extracellular | Carboxymycobactin T (R=8 carbon, final carbon is carboxyl group) [periplasm] + H+ [periplasm] -> Carboxymycobactin T (R=8 carbon, final carbon is carboxyl group) [extracellular space] + H+ [cytosol] | several | - | - | -
FE3DCIT2abcpp: Iron transport from ferric dicitrate via ABC system  periplasm | ATP [cytosol] + Fe(III)dicitrate [periplasm] + H2O [cytosol] -> ADP [cytosol] + Fe(III)dicitrate [cytosol] + H+ [cytosol] + Phosphate [cytosol] | several | - | k141_2153_12 or (k141_1953_13 and k141_1953_18 and k141_2541_17) | -
FE3DCITCH: Ferric dicitrate chelation | 2 Citrate + Iron (Fe3+) <-> Fe(III)dicitrate | cytosol | - | none (spontaneous) | -
FE3DCITR3: Ferric dicitrate reductase  fmn | 2 Fe(III)dicitrate + Reduced FMN -> 4 Citrate + 2 Fe2+ + FMN C17H19N4O9P + 2 H+ | cytosol | - | k141_2177_76 | -
FE3PYOVD2tonex: Ferrypioverdine  Pputida specific  Ton dependent transport | Ferrypyoverdine P putida KT2440 specific [extracellular space] + H+ [periplasm] -> Ferrypyoverdine P putida KT2440 specific [periplasm] + H+ [cytosol] | several | - | k141_1037_52 and k141_2889_39 and k141_2889_40 | -
FE3PYOVDDR2: Ferrypyoverdine  dissociation reduction  Pputida specific | 2 Ferrypyoverdine P putida KT2440 specific + Reduced pyrroloquinoline-quinone <-> 2 Fe2+ + 2 H+ + Pyrroloquinoline-quinone + 2 Pyoverdine P putida specific | periplasm | - | - | -
PYOVD2tex: Pyoverdine export system | ATP [cytosol] + H2O [cytosol] + Pyoverdine P putida specific [periplasm] -> ADP [cytosol] + H+ [cytosol] + Phosphate [cytosol] + Pyoverdine P putida specific [extracellular space] | several | - | k141_2212_52 and k141_316_50 | -
FE3PYOVDL2: Ferripyoverdine complex formation  P putida KT2440 specific | Iron (Fe3+) + Pyoverdine P putida specific <-> Ferrypyoverdine P putida KT2440 specific | extracellular space | - | none (spontaneous) | -

Genes: k141_2153_12, k141_1953_13, k141_1953_18, k141_2541_17, k141_2153_11, k141_2889_39, k141_2889_40, k141_2177_76, k141_1037_52, k141_2212_52, k141_316_50